workspaceTestingODEs (franciscozorrilla/Chalmers-iGEM2018): Lipoic acid metabolism
Organism: an organism or community that the file does not name
3 reactions.

reaction | equation | compartment | EC | gene rule | PMID
protein N6-(octanoyl)lysine:sulfur sulfurtransferase | 2 S-Adenosyl-L-methionine + Protein N6-(octanoyl)lysine + 2 Sulfur -> 2 L-Methionine + Protein N6-(lipoyl)lysine + 2 5'-Deoxyadenosine | c_bth | 2.8.1.8 | - | -
octanoyl-[acp]:sulfur sulfurtransferase | 2 S-Adenosyl-L-methionine + Octanoyl-ACP (n-C8:0ACP) + 2 Sulfur -> 2 L-Methionine + Lipoyl-[acp] + 2 5'-Deoxyadenosine | c_bth | 2.8.1.8 | - | -
ATP:lipoate adenylyltransferase | ATP + Lipoate -> Diphosphate + Lipoyl-AMP | c_bth | 2.7.7.63 | - | -